EMBL GEMs Isoptericola variabilis 225: Alanine and Aspartate Metabolism
Organism: Isoptericola variabilis 225
5 reactions and 5 genes.
The model file names no subsystems; reactions are grouped by the subsystem or pathway that their identifiers have in BiGG, VMH, KEGG or MetaCyc, so a group may be only a fragment of its pathway.

1. Alanine racemase (ALAR), EC 5.1.1.1
   L-Alanine <-> D-Alanine  (cytosol)
   Genes: WP_013837884.1

2. L-asparaginase (ASNN), EC 3.5.1.38
   L-Asparagine + H2O -> L-Aspartate + Ammonium  (cytosol)
   Genes: WP_013837469.1

3. L-aspartate oxidase (ASPO1), EC 1.4.3.2
   L-Aspartate + H2O + O2 -> Hydrogen peroxide + Ammonium + Oxaloacetate  (cytosol)
   Genes: WP_013839740.1

4. Aspartate transaminase (ASPTA), EC 2.6.1.1
   2-Oxoglutarate + L-Aspartate <-> L-Glutamate + Oxaloacetate  (cytosol)
   Genes: WP_013837252.1 or WP_013838117.1

5. L-asparaginase (ASNNpp), EC 3.5.1.38
   L-Asparagine + H2O -> L-Aspartate + Ammonium  (periplasm)
   Genes: WP_013837469.1